Terpenoid backbone biosynthesis in an organism or community that the file does not name
Subsystem of SRR9205841.asm1 (Gibbons-Lab/2021_microbiome_course_data), a genome-scale metabolic model of an organism or community that the file does not name. It holds 6 reactions and 7 genes.
The model file names no subsystems; reactions are grouped by the subsystem or pathway that their identifiers have in BiGG, VMH, KEGG or MetaCyc, so a group may be only a fragment of its pathway.

1. MECDPDH4E
   2-C-methyl-D-erythritol 2,4-cyclodiphosphate + Reduced ferredoxin + H+ ⇌ Oxidized ferredoxin + 1-hydroxy-2-methyl-2-(E)-butenyl 4-diphosphate + H2O  (cytosol)
   Genes: k141_200_41

2. 1-hydroxy-2-methyl-2-(E)-butenyl 4-diphosphate reductase (dmpp) (DMPPS_syn), EC 1.17.1.2
   1-hydroxy-2-methyl-2-(E)-butenyl 4-diphosphate + H+ + Nicotinamide adenine dinucleotide phosphate - reduced → Dimethylallyl diphosphate + H2O + Nicotinamide adenine dinucleotide phosphate  (cytosol)
   Genes: k141_90_4

3. 1-hydroxy-2-methyl-2-(E)-butenyl 4-diphosphate reductase (ipdp) (IPDPS_syn), EC 1.17.1.2
   1-hydroxy-2-methyl-2-(E)-butenyl 4-diphosphate + H+ + Nicotinamide adenine dinucleotide phosphate - reduced → H2O + Isopentenyl diphosphate + Nicotinamide adenine dinucleotide phosphate  (cytosol)
   Genes: k141_90_4

4. Geranylgeranyltranstransferase (GGTT), EC 2.5.1.81
   Geranylgeranyl diphosphate + Isopentenyl diphosphate → All trans Pentaprenyl diphosphate + Diphosphate  (cytosol)
   Genes: k141_194_125 or k141_25_21 or k141_372_9 or k141_504_120

5. Trans pentaprenyltranstransferase (PPTT), EC 2.5.1.-
   Isopentenyl diphosphate + All trans Pentaprenyl diphosphate → All trans Hexaprenyl diphosphate + Diphosphate  (cytosol)
   Genes: k141_194_125 or k141_372_9

6. 2C-methyl-D-erythritol 2,4 cyclodiphosphate dehydratase (MECDPDH_syn)
   2-C-methyl-D-erythritol 2,4-cyclodiphosphate + Nicotinamide adenine dinucleotide phosphate - reduced → 1-hydroxy-2-methyl-2-(E)-butenyl 4-diphosphate + H2O + Nicotinamide adenine dinucleotide phosphate  (cytosol)
   Genes: k141_13_76

Genes: k141_90_4, k141_194_125, k141_25_21, k141_372_9, k141_504_120, k141_200_41, k141_13_76